Steroid biosynthesis in Novosphingobium aromaticivorans (strain DSM 12444)
Subsystem of Path2Models BMID000000140503, a genome-scale metabolic model of Novosphingobium aromaticivorans (strain DSM 12444). It holds 5 reactions and 2 genes.
The model assigns no subsystems; reactions are grouped by the KEGG pathway of their KEGG reaction, so a group may be only a fragment of its pathway. Arrows are two-way because the pipeline did not curate directions.

1. farnesyl-diphosphate:farnesyl-diphosphate farnesyltransferase, EC 2.5.1.-, 2.5.1.103, 2.5.1.21, 2.5.1.96
   2 Farnesyl diphosphate ⇌ diphosphate(3-) + presqualene diphosphate  (intracellular)
   Genes: MetaCyc_GHBU_1839_MONOMER

2. presqualene-diphosphate diphosphate-lyase (reducing, squalene-forming), EC 1.3.1.-, 1.3.1.96, 2.5.1.21
   H(+) + presqualene diphosphate + NADPH ⇌ diphosphate(3-) + squalene + NADP(+)  (intracellular)
   Genes: MetaCyc_GHBU_1839_MONOMER

3. sterol,NADPH:oxygen oxidoreductase (14-methyl cleaving), EC 1.14.13.70
   4 H2O + formate + 3 NADP(+) + 4α-methyl-5α-ergosta-8,14,24(28)-trien-3β-ol ⇌ 2 H(+) + obtusifoliol + 3 dioxygen + 3 NADPH  (intracellular)
   Genes: Saro_3659

4. Lanosterol,NADPH:oxygen oxidoreductase (14-methyl cleaving), EC 1.14.13.70
   2 H(+) + 3 dioxygen + lanosterol + 3 NADPH ⇌ 4,4-dimethyl-5alpha-cholesta-8,14,24-trien-3beta-ol + 4 H2O + formate + 3 NADP(+)  (intracellular)
   Genes: Saro_3659

5. squalene,NADPH:oxygen oxidoreductase (2,3-epoxidizing), EC 1.14.13.132, 1.14.99.7
   H(+) + squalene + dioxygen + NADPH ⇌ (S)-2,3-epoxysqualene + H2O + NADP(+)  (intracellular)